Cardiolipin Biosynthesis CL(14:0/20:2(11Z,14Z)/20:3(11Z,14Z,17Z)/16:1(9Z)) (SMP0201776, PW203469)

Organism: Homo sapiens
Category: Metabolite Pathway / Metabolic

Summary:
Cardiolipin (CL) is an important component of the inner mitochondrial membrane where it constitutes about 20% of the total lipid composition. It is essential for the optimal function of numerous enzymes that are involved in mitochondrial energy metabolism (Wikipedia). Cardiolipin biosynthesis occurs mainly in the mitochondria, but there also exists an alternative synthesis route for CDP-diacylglycerol that takes place in the endoplasmic reticulum. This second route may supplement this pathway. All membrane-localized enzymes are coloured dark green in the image. First, dihydroxyacetone phosphate (or glycerone phosphate) from glycolysis is used by the cytosolic enzyme glycerol-3-phosphate dehydrogenase [NAD(+)] to synthesize sn-glycerol 3-phosphate. Second, the mitochondrial outer membrane enzyme glycerol-3-phosphate acyltransferase esterifies an acyl-group to the sn-1 position of sn-glycerol 3-phosphate to form 1-acyl-sn-glycerol 3-phosphate (lysophosphatidic acid or LPA). Third, the enzyme 1-acyl-sn-glycerol-3-phosphate acyltransferase converts LPA into phosphatidic acid (PA or 1,2-diacyl-sn-glycerol 3-phosphate) by esterifying an acyl-group to the sn-2 position of the glycerol backbone. PA is then transferred to the inner mitochondrial membrane to continue cardiolipin synthesis. Fourth, magnesium-dependent phosphatidate cytidylyltransferase catalyzes the conversion of PA into CDP-diacylglycerol. Fifth, CDP-diacylglycerol--glycerol-3-phosphate 3-phosphatidyltransferase synthesizes phosphatidylglycerophosphate (PGP). Sixth, phosphatidylglycerophosphatase and protein-tyrosine phosphatase dephosphorylates PGP to form phosphatidylglycerol (PG). Last, cardiolipin synthase catalyzes the synthesis of cardiolipin by transferring a phosphatidyl group from a second CDP-diacylglycerol to PG. It requires a divalent metal cation cofactor.

Proteins:
Glycerol-3-phosphate dehydrogenase [NAD(+)], cytoplasmic (GPD1, P21695); 1-Acyl-sn-glycerol-3-phosphate acyltransferase epsilon (AGPAT5, Q9NUQ2); Phosphatidate cytidylyltransferase 2 (CDS2, O95674); CDP-diacylglycerol--glycerol-3-phosphate 3-phosphatidyltransferase, mitochondrial (PGS1, Q32NB8); Phosphatidylglycerophosphatase and protein-tyrosine phosphatase 1 (PTPMT1, Q8WUK0); Cardiolipin synthase (CRLS1, Q9UJA2); Glycerol-3-phosphate acyltransferase

Genes in the diagram:
GPAM

Metabolites:
Coenzyme A; Cytidine monophosphate; Cytidine triphosphate; Dihydroxyacetone phosphate; Eicosadienoyl-CoA; Glycerol 3-phosphate; Hydrogen Ion; LysoPA(14:0/0:0); NAD; NADH; PA(14:0/20:2(11Z,14Z)); PG(16:0/16:0); Phosphate; Pyrophosphate; Tetradecanoyl-CoA ; Water

Reactions among these elements:
1. Dihydroxyacetone phosphate + NADH => Glycerol 3-phosphate + NAD; catalyst: Glycerol-3-phosphate dehydrogenase [NAD(+)], cytoplasmic (GPD1)
2. Tetradecanoyl-CoA  + Glycerol 3-phosphate => Coenzyme A + LysoPA(14:0/0:0); catalyst: Glycerol-3-phosphate acyltransferase (GPAM), glycerol-3-phosphate acyltransferase
3. LysoPA(14:0/0:0) + Eicosadienoyl-CoA => Coenzyme A + PA(14:0/20:2(11Z,14Z)); catalyst: 1-Acyl-sn-glycerol-3-phosphate acyltransferase epsilon

References:
PMID 16678169, PMID 21173190, PMID 22409430, PMID 16460752, PMID 24549054, PMID 7772607, PMID 14702039, PMID 17974005